One subsystem of iCN718 strain model 470.2912, a genome-scale metabolic model of Acinetobacter baumannii strain 470.2912: 9 reactions and 8 genes.

reaction | equation | compartment | EC | gene rule | PMID
Thiaminase | H2O + Thiamin ⇌ 4-Amino-5-hydroxymethyl-2-methylpyrimidine + 4-Methyl-5-(2-hydroxyethyl)-thiazole + H+ | cytosol | 3.5.99.2 | ABAYE0200 | -
Hydroxymethylpyrimidine kinase (ATP) | 4-Amino-5-hydroxymethyl-2-methylpyrimidine + ATP C10H12N5O13P3 → 4-Amino-2-methyl-5-phosphomethylpyrimidine + ADP C10H12N5O10P2 + H+ | cytosol | 2.7.1.49 | ABAYE2989 | -
Phosphomethylpyrimidine kinase | 4-Amino-2-methyl-5-phosphomethylpyrimidine + ATP C10H12N5O13P3 → 2-Methyl-4-amino-5-hydroxymethylpyrimidine diphosphate + ADP C10H12N5O10P2 | cytosol | 2.7.4.7 | ABAYE2989 | -
Thiamine-phosphate diphosphorylase | 2-Methyl-4-amino-5-hydroxymethylpyrimidine diphosphate + 4-Methyl-5-(2-phosphoethyl)-thiazole + H+ → Diphosphate + Thiamin monophosphate | cytosol | 2.5.1.3 | ABAYE1010 | -
Thiamine-phosphate kinase | ATP C10H12N5O13P3 + Thiamin monophosphate → ADP C10H12N5O10P2 + Thiamine diphosphate | cytosol | 2.7.4.16 | ABAYE0093 | -
Thiamin pyrophosphatase | H2O + Thiamine diphosphate ⇌ H+ + Phosphate + Thiamin monophosphate | cytosol | 3.6.1, 3.6.1.-, 3.6.1.15 | ABAYE3296 | -
Hydroxyethylthiazole kinase | 4-Methyl-5-(2-hydroxyethyl)-thiazole + ATP C10H12N5O13P3 ⇌ 4-Methyl-5-(2-phosphoethyl)-thiazole + ADP C10H12N5O10P2 + H+ | cytosol | 2.7.1.50 | ABAYE1466 | -
TBT | 5-amino-1-(5-phospho-D-ribosyl)imidazole → 4-Amino-5-hydroxymethyl-2-methylpyrimidine | cytosol | - | ABAYE3518 | -
DAAO | Glycine ⇌ Iminoglycine | cytosol | - | ABAYE2910 | -

Genes: ABAYE2989, ABAYE1010, ABAYE0093, ABAYE1466, ABAYE0200, ABAYE3296, ABAYE3518, ABAYE2910

Subsystem: Thiamine metabolism